L-ascorbate biosynthesis IV (animals, D-glucuronate pathway) in an organism or community that the file does not name
Subsystem of Fischerella-sp-NIES-3754 (paromita98/RECONSTRUCTION-OF-GENOME-SCALE-METABOLIC-MODEL), a genome-scale metabolic model of an organism or community that the file does not name. It holds 5 reactions.

1. D-Glucono-1,5-lactone lactonohydrolase, EC 3.1.1.17
   H2O + Gluconolactone → H+ + GLCN  (cytosol)

2. L-Arabinono-1,5-lactone lactonohydrolase, EC 3.1.1.17
   H2O + L-Arabinono-1,5-lactone → H+ + L-Arabinonate  (cytosol)

3. L-Gulono-1,4-lactone lactonohydrolase, EC 3.1.1.17
   H2O + L-Gulonolactone ⇌ H+ + Gulonate  (cytosol)

4. epsilon-Caprolactone lactonohydrolase, EC 3.1.1.17
   H2O + 2-Oxepanone → H+ + 6-Hydroxyhexanoate  (cytosol)

5. L-Dehydroascorbate lactonohydrolase, EC 3.1.1.17
   H2O + Dehydroascorbate → 2,3-Dioxo-L-gulonate  (cytosol)